A KEGG organism pathway
Organism: Helicobacter pylori ELS37 (Prokaryotes > Bacteria > Campylobacterota > Helicobacter)
Projected from a reference pathway through KEGG orthologs, so not all of it need apply to this organism.

## Reaction sequence 1
1. Oxaloacetate + Acetyl-CoA => Citrate. Citrate + CoA <=> Acetyl-CoA + H2O + Oxaloacetate (R00351, EC 2.3.3.1). Catalysed by citrate synthase: gltA (HPELS_00120).
2. Citrate => Isocitrate. Citrate <=> cis-Aconitate + H2O (R01325, EC 4.2.1.3). Catalysed by aconitate hydratase 2 / 2-methylisocitrate dehydratase: HPELS_02615. Then: Isocitrate <=> cis-Aconitate + H2O (R01900, EC 4.2.1.3). Catalysed by aconitate hydratase 2 / 2-methylisocitrate dehydratase: HPELS_02615. Alternatively: Citrate <=> Isocitrate (R01324, EC 4.2.1.3). Catalysed by aconitate hydratase 2 / 2-methylisocitrate dehydratase: HPELS_02615.
3. Isocitrate => 2-Oxoglutarate. Isocitrate + NADP+ <=> Oxalosuccinate + NADPH + H+ (R01899, EC 1.1.1.42). Catalysed by isocitrate dehydrogenase: HPELS_00125. Then: Oxalosuccinate <=> 2-Oxoglutarate + CO2 (R00268, EC 1.1.1.42). Catalysed by isocitrate dehydrogenase: HPELS_00125. Alternatively: Isocitrate + NADP+ <=> 2-Oxoglutarate + CO2 + NADPH + H+ (R00267, EC 1.1.1.42). Catalysed by isocitrate dehydrogenase: HPELS_00125.

## Reaction sequence 2 (genes listed for only part of it)
1. Pyruvate => (S)-2-Acetolactate. Reaction R00226. No gene is listed for this step.
2. (S)-2-Acetolactate <=> 3-Hydroxy-3-methyl-2-oxobutanoic acid (R05071, EC 1.1.1.86). Catalysed by ketol-acid reductoisomerase: HPELS_05095.
3. 3-Hydroxy-3-methyl-2-oxobutanoic acid => (R)-2,3-Dihydroxy-3-methylbutanoate. (R)-2,3-Dihydroxy-3-methylbutanoate + NADP+ <=> 3-Hydroxy-3-methyl-2-oxobutanoic acid + NADPH + H+ (R04440, EC 1.1.1.86). Catalysed by ketol-acid reductoisomerase: HPELS_05095.
* Alternative to steps 2-3: (S)-2-Acetolactate => (R)-2,3-Dihydroxy-3-methylbutanoate. (R)-2,3-Dihydroxy-3-methylbutanoate + NADP+ <=> (S)-2-Acetolactate + NADPH + H+ (R04439, EC 1.1.1.86). Catalysed by ketol-acid reductoisomerase: HPELS_05095.
4. (R)-2,3-Dihydroxy-3-methylbutanoate => 3-Methyl-2-oxobutanoic acid. Reaction R04441. No gene is listed for this step.
5. 3-Methyl-2-oxobutanoic acid <=> L-Valine. L-Valine + 2-Oxoglutarate <=> 3-Methyl-2-oxobutanoic acid + L-Glutamate (R01214, EC 2.6.1.42). Catalysed by branched-chain amino acid aminotransferase: HPELS_07565.
6. New starting compound: 2-Oxobutanoate => (S)-2-Aceto-2-hydroxybutanoate. Reaction R08648. No gene is listed for this step.
7. (S)-2-Aceto-2-hydroxybutanoate <=> (R)-3-Hydroxy-3-methyl-2-oxopentanoate (R05069, EC 1.1.1.86). Catalysed by ketol-acid reductoisomerase: HPELS_05095.
8. (R)-3-Hydroxy-3-methyl-2-oxopentanoate => (R)-2,3-Dihydroxy-3-methylpentanoate. (R)-2,3-Dihydroxy-3-methylpentanoate + NADP+ <=> (R)-3-Hydroxy-3-methyl-2-oxopentanoate + NADPH + H+ (R05068, EC 1.1.1.86). Catalysed by ketol-acid reductoisomerase: HPELS_05095.
9. (R)-2,3-Dihydroxy-3-methylpentanoate => (S)-3-Methyl-2-oxopentanoic acid. Reaction R05070. No gene is listed for this step.
10. (S)-3-Methyl-2-oxopentanoic acid <=> L-Isoleucine. L-Isoleucine + 2-Oxoglutarate <=> (S)-3-Methyl-2-oxopentanoic acid + L-Glutamate (R02199, EC 2.6.1.42). Catalysed by branched-chain amino acid aminotransferase: HPELS_07565.

## Further reactions
* L-Aspartate => 4-Phospho-L-aspartate. ATP + L-Aspartate <=> ADP + 4-Phospho-L-aspartate (R00480, EC 2.7.2.4). Catalysed by aspartate kinase: HPELS_06375.
* 4-Phospho-L-aspartate => L-Aspartate 4-semialdehyde. L-Aspartate 4-semialdehyde + Orthophosphate + NADP+ <=> 4-Phospho-L-aspartate + NADPH + H+ (R02291, EC 1.2.1.11). Catalysed by aspartate-semialdehyde dehydrogenase: HPELS_06180.
* Links 2-Oxoglutarate + L-Phenylalanine and L-Glutamate + Phenylpyruvate. L-Phenylalanine + 2-Oxoglutarate <=> Phenylpyruvate + L-Glutamate (R00694, EC 2.6.1.1). Catalysed by aspartate aminotransferase: HPELS_03175.
* Links 2-Oxoglutarate + L-Tyrosine and L-Glutamate + 3-(4-Hydroxyphenyl)pyruvate. L-Tyrosine + 2-Oxoglutarate <=> 3-(4-Hydroxyphenyl)pyruvate + L-Glutamate (R00734, EC 2.6.1.1). Catalysed by aspartate aminotransferase: HPELS_03175.
* 2-Oxoglutarate => Succinyl-CoA. 2 Reduced ferredoxin + Succinyl-CoA + CO2 + 2 H+ <=> 2 Oxidized ferredoxin + 2-Oxoglutarate + CoA (R01197, EC 1.2.7.11, 1.2.7.3). Catalysed by 2-oxoglutarate/2-oxoacid ferredoxin oxidoreductase subunit alpha: oorA (HPELS_03620); 2-oxoglutarate/2-oxoacid ferredoxin oxidoreductase subunit beta: oorB (HPELS_03615); 2-oxoglutarate ferredoxin oxidoreductase subunit delta: oorD (HPELS_03625); 2-oxoglutarate ferredoxin oxidoreductase subunit gamma: oorC (HPELS_03610).
* Pyruvate => Acetyl-CoA. 2 Reduced ferredoxin + Acetyl-CoA + CO2 + 2 H+ <=> 2 Oxidized ferredoxin + Pyruvate + CoA (R01196, EC 1.2.7.1, 1.2.7.11). Catalysed by pyruvate ferredoxin oxidoreductase alpha subunit: porA (HPELS_01120); pyruvate ferredoxin oxidoreductase beta subunit: HPELS_01115; pyruvate ferredoxin oxidoreductase delta subunit: porD (HPELS_01125); 2-oxoglutarate/2-oxoacid ferredoxin oxidoreductase subunit alpha: oorA; 2-oxoglutarate/2-oxoacid ferredoxin oxidoreductase subunit beta: oorB.
* Pyruvate => Acetyl-CoA. Pyruvate + CoA + Oxidized flavodoxin <=> Acetyl-CoA + CO2 + Reduced flavodoxin (R10866, EC 1.2.8.1). Catalysed by pyruvate synthase (flavodoxin) subunit D: porD.
* 2-Oxobutanoate => Propanoyl-CoA. 2 Oxidized ferredoxin + 2-Oxobutanoate + CoA <=> 2 Reduced ferredoxin + Propanoyl-CoA + CO2 + 2 H+ (R01199, EC 1.2.7.1). Catalysed by pyruvate ferredoxin oxidoreductase alpha subunit: porA; pyruvate ferredoxin oxidoreductase beta subunit: HPELS_01115; pyruvate ferredoxin oxidoreductase delta subunit: porD.
* 2-Oxobutanoate <=> (S)-2-Aminobutanoate. (S)-2-Aminobutanoate + 2-Oxoglutarate <=> 2-Oxobutanoate + L-Glutamate (R10991, EC 2.6.1.42). Catalysed by branched-chain amino acid aminotransferase: HPELS_07565.
* Oxaloacetate <=> L-Aspartate. L-Aspartate + 2-Oxoglutarate <=> Oxaloacetate + L-Glutamate (R00355, EC 2.6.1.1). Catalysed by aspartate aminotransferase: HPELS_03175.
* 4-Methyl-2-oxopentanoate <=> L-Leucine. L-Leucine + 2-Oxoglutarate <=> 4-Methyl-2-oxopentanoate + L-Glutamate (R01090, EC 2.6.1.42). Catalysed by branched-chain amino acid aminotransferase: HPELS_07565.
* Links 2-Oxo-5-methylthiopentanoic acid and Homomethionine. 2-Oxo-5-methylthiopentanoic acid + L-Amino acid <=> Homomethionine + 2-Oxo acid (R08622, EC 2.6.1.-). Catalysed by branched-chain amino acid aminotransferase: HPELS_07565.
* Links 2-Oxo-6-methylthiohexanoic acid and Dihomomethionine. 2-Oxo-6-methylthiohexanoic acid + L-Amino acid <=> Dihomomethionine + 2-Oxo acid (R08626, EC 2.6.1.-). Catalysed by branched-chain amino acid aminotransferase: HPELS_07565.

The pathway described above: 2-Oxocarboxylic acid metabolism - Helicobacter pylori ELS37
KEGG pathway hpe01210
Class: Pathway map

2-Oxocarboxylic acids, also called 2-oxo acids and alpha-keto acids, are the most elementary set of metabolites that includes pyruvate (2-oxopropanoate), 2-oxobutanoate, oxaloacetate (2-oxosuccinate) and 2-oxoglutarate. This diagram illustrates the architecture of chain extension and modification reaction modules for 2-oxocarboxylic acids. The chain extension module RM001 is a tricarboxylic pathway where acetyl-CoA derived carbon is used to extend the chain length by one. The chain modification modules RM002 (including RM032) and RM033, together with a reductive amination step (RC00006 or RC00036), generate basic and branched-chain amino acids, respectively. The modification module RM030 is used in the biosynthesis of glucosinolates, a class of plant secondary metabolites, for conversion to oxime followed by addition of thio-glucose moiety. Furthermore, the chain extension from 2-oxoadipate to 2-oxosuberate is followed by coenzyme B biosynthesis in methonogenic archaea.

## Modules complete in this genome
* Citrate cycle, first carbon oxidation, oxaloacetate => 2-oxoglutarate (M00010)
